# Cardiolipin Biosynthesis CL(i-13:0/i-21:0/i-17:0/i-19:0) (SMP0060050, PW060996)

Organism: Homo sapiens
Category: Disease

## Summary
Cardiolipin (CL) is an important component of the inner mitochondrial membrane where it constitutes about 20% of the total lipid composition. It is essential for the optimal function of numerous enzymes that are involved in mitochondrial energy metabolism. (Wikipedia) Cardiolipin biosynthesis occurs mainly in the mitochondria, but there also exists an alternative synthesis route for CDP-diacylglycerol that takes place in the endoplasmic reticulum. This second route may supplement this pathway. All membrane-localized enzymes are coloured dark green in the image. First, dihydroxyacetone phosphate (or glycerone phosphate) from glycolysis is used by the cytosolic enzyme glycerol-3-phosphate dehydrogenase [NAD(+)] to synthesize sn-glycerol 3-phosphate. Second, the mitochondrial outer membrane enzyme glycerol-3-phosphate acyltransferase esterifies an acyl-group to the sn-1 position of sn-glycerol 3-phosphate to form 1-acyl-sn-glycerol 3-phosphate (lysophosphatidic acid or LPA). Third, the enzyme 1-acyl-sn-glycerol-3-phosphate acyltransferase converts LPA into phosphatidic acid (PA or 1,2-diacyl-sn-glycerol 3-phosphate) by esterifying an acyl-group to the sn-2 position of the glycerol backbone. PA is then transferred to the inner mitochondrial membrane to continue cardiolipin synthesis. Fourth, magnesium-dependent phosphatidate cytidylyltransferase catalyzes the conversion of PA into CDP-diacylglycerol. Fifth, CDP-diacylglycerol--glycerol-3-phosphate 3-phosphatidyltransferase synthesizes phosphatidylglycerophosphate (PGP). Sixth, phosphatidylglycerophosphatase and protein-tyrosine phosphatase dephosphorylates PGP to form phosphatidylglycerol (PG). Last, cardiolipin synthase catalyzes the synthesis of cardiolipin by transferring a phosphatidyl group from a second CDP-diacylglycerol to PG. It requires a divalent metal cation cofactor. Newly synthesized cardiolipins undergo remodeling, a process carried out by the enzyme tafazzin. A mutated tafazzin gene disrupts this post-synthetic remodeling and causes Barth syndrome (BTHS), an X-linked human disease (PMID: 16973164). BTHS patients seem to lack acyl specificity and consequently, many potential cardiolipin species can exist (PMID: 16226238).

## Reactions and transport
1. NADH + Dihydroxyacetone phosphate + Hydrogen Ion => NAD + Glycerol 3-phosphate; catalysed by Glycerol-3-phosphate dehydrogenase [NAD(+)], cytoplasmic (GPD1)
2. Isotridecanoyl-CoA + Glycerol 3-phosphate => Coenzyme A + LPA(i-13:0/0:0); catalysed by Glycerol-3-phosphate acyltransferase 1, mitochondrial (GPAM)
3. LPA(i-13:0/0:0) + Isoheneicosanoyl-CoA => Coenzyme A + PA(i-13:0/i-21:0); catalysed by 1-acyl-sn-glycerol-3-phosphate acyltransferase epsilon (AGPAT5)
4. Cytidine triphosphate + PA(i-13:0/i-21:0) => CDP-DG(i-13:0/i-21:0) + Pyrophosphate; catalysed by Phosphatidate cytidylyltransferase 2 (CDS2); EC 2.7.7.41
5. CDP-DG(i-13:0/i-21:0) + Glycerol 3-phosphate => Cytidine monophosphate + PGP(i-13:0/i-21:0); catalysed by CDP-diacylglycerol--glycerol-3-phosphate 3-phosphatidyltransferase, mitochondrial (PGS1); EC 2.7.8.5
6. PGP(i-13:0/i-21:0) + Water => PG(i-13:0/i-21:0) + Phosphate; catalysed by Phosphatidylglycerophosphatase and protein-tyrosine phosphatase 1 (PTPMT1)
7. PG(i-13:0/i-21:0) + CDP-DG(i-17:0/i-19:0) => Cytidine monophosphate + CL(i-13:0/i-21:0/i-17:0/i-19:0); catalysed by Cardiolipin synthase (CRLS1)

## Linked pathways
Glycolysis via Dihydroxyacetone phosphate

## Proteins
Phosphatidate cytidylyltransferase 2 (CDS2, O95674); Cardiolipin synthase (CRLS1, Q9UJA2); CDP-diacylglycerol--glycerol-3-phosphate 3-phosphatidyltransferase, mitochondrial (PGS1, Q32NB8); Glycerol-3-phosphate acyltransferase 1, mitochondrial (GPAM, Q9HCL2); Glycerol-3-phosphate dehydrogenase [NAD(+)], cytoplasmic (GPD1, P21695); Phosphatidylglycerophosphatase and protein-tyrosine phosphatase 1 (PTPMT1, Q8WUK0); 1-acyl-sn-glycerol-3-phosphate acyltransferase epsilon (AGPAT5, Q9NUQ2)

## Metabolites
CDP-DG(i-13:0/i-21:0); CDP-DG(i-17:0/i-19:0); CL(i-13:0/i-21:0/i-17:0/i-19:0); Coenzyme A; Cytidine monophosphate; Cytidine triphosphate; Dihydroxyacetone phosphate; Glycerol 3-phosphate; Hydrogen Ion; Isoheneicosanoyl-CoA; Isotridecanoyl-CoA; LPA(i-13:0/0:0); NAD; NADH; PA(i-13:0/i-21:0); PG(i-13:0/i-21:0); PGP(i-13:0/i-21:0); Phosphate; Pyrophosphate; Water

## References
PMID 16678169, PMID 21173190, PMID 22409430, PMID 18238778, PMID 16460752, PMID 24549054, PMID 7772607, PMID 14702039, PMID 17974005